Carbon fixation in photosynthetic organisms in Lacticaseibacillus rhamnosus
Subsystem of Lactobacillus rhamnosus strain Lrh2 (Tjmoutinho/Lactobacillus), a genome-scale metabolic model of Lacticaseibacillus rhamnosus. It holds 3 reactions and 4 genes.
The model file names no subsystems; reactions are grouped by the subsystem or pathway that their identifiers have in BiGG, VMH, KEGG or MetaCyc, so a group may be only a fragment of its pathway.

- Sedoheptulose 1,7-bisphosphate <=> Glycerone-phosphate + D-Erythrose4-phosphate in the cytosol. Sedoheptulose 1,7-bisphosphate D-glyceraldehyde-3-phosphate-lyase (EC 4.1.2.-, 4.1.2.13), encoded by 47715_._163_._peg_._3061 or 47715_._163_._peg_._887.
- H2O + Sedoheptulose 1,7-bisphosphate => Phosphate + Sedoheptulose7-phosphate in the cytosol. Sedoheptulose 1,7-bisphosphate 1-phosphohydrolase (EC 3.1.3.11, 3.1.3.37), encoded by 47715_._163_._peg_._1058.
- Phosphate + D-fructose-6-phosphate => H2O + Acetylphosphate + D-Erythrose4-phosphate in the cytosol. D-fructose-6-phosphate D-erythrose-4-phosphate-lyase (adding phosphate; acetyl-phosphate-forming) (EC 4.1.2.22), encoded by 47715_._163_._peg_._3068.

Genes: 47715_._163_._peg_._3061, 47715_._163_._peg_._887, 47715_._163_._peg_._1058, 47715_._163_._peg_._3068